# Metabolic pathways - Bacillus sp. X1(2014) (part 1 of 7)
KEGG pathway gst01100
Organism: Bacillus sp. X1(2014) (Prokaryotes > Bacteria > Bacilli > Bacillus)
Genes are placed on KEGG's reference pathway by orthology. The organism may not use every step.
Class: Pathway map

[Fatty acid biosynthesis, elongation (module M00083, complete in this genome)]
1. Acetyl-[acyl-carrier protein] + Malonyl-[acyl-carrier protein] <=> Acetoacetyl-[acp]. Acetyl-[acyl-carrier protein] + Malonyl-[acyl-carrier protein] <=> Acetoacetyl-[acp] + CO2 + Acyl-carrier protein (R04355, EC 2.3.1.179). Catalysed by 3-oxoacyl-[acyl-carrier-protein] synthase II: HW35_15255.
2. Acetoacetyl-[acp] <=> (3R)-3-Hydroxybutanoyl-[acyl-carrier protein]. (3R)-3-Hydroxybutanoyl-[acyl-carrier protein] + NADP+ <=> Acetoacetyl-[acp] + NADPH + H+ (R04533, EC 1.1.1.100). Catalysed by 3-oxoacyl-[acyl-carrier protein] reductase: fabG (HW35_02635), HW35_16645, fabG (HW35_16960).
3. (3R)-3-Hydroxybutanoyl-[acyl-carrier protein] <=> But-2-enoyl-[acyl-carrier protein]. (3R)-3-Hydroxybutanoyl-[acyl-carrier protein] <=> But-2-enoyl-[acyl-carrier protein] + H2O (R04428, EC 4.2.1.59). Catalysed by 3-hydroxyacyl-[acyl-carrier-protein] dehydratase: HW35_08955.
4. But-2-enoyl-[acyl-carrier protein] <=> Butyryl-[acp]. Butyryl-[acp] + NAD+ <=> But-2-enoyl-[acyl-carrier protein] + NADH + H+ (R04429, EC 1.3.1.9). Catalysed by enoyl-[acyl-carrier protein] reductase I: HW35_15410. Alternatively: Butyryl-[acp] + NADP+ <=> But-2-enoyl-[acyl-carrier protein] + NADPH + H+ (R04430, EC 1.3.1.10, 1.3.1.104). Catalysed by enoyl-[acyl-carrier protein] reductase I: HW35_15410; enoyl-[acyl-carrier protein] reductase III: HW35_14250.
5. Butyryl-[acp] + Malonyl-[acyl-carrier protein] <=> 3-Oxohexanoyl-[acp]. Butyryl-[acp] + Malonyl-[acyl-carrier protein] <=> 3-Oxohexanoyl-[acp] + CO2 + Acyl-carrier protein (R04952, EC 2.3.1.179). Catalysed by 3-oxoacyl-[acyl-carrier-protein] synthase II: HW35_15255.
6. 3-Oxohexanoyl-[acp] <=> (3R)-3-Hydroxyhexanoyl-[acyl-carrier protein]. (3R)-3-Hydroxyhexanoyl-[acyl-carrier protein] + NADP+ <=> 3-Oxohexanoyl-[acp] + NADPH + H+ (R04953, EC 1.1.1.100). Catalysed by 3-oxoacyl-[acyl-carrier protein] reductase: fabG, HW35_16645.
7. (3R)-3-Hydroxyhexanoyl-[acyl-carrier protein] <=> trans-Hex-2-enoyl-[acp]. (3R)-3-Hydroxyhexanoyl-[acyl-carrier protein] <=> trans-Hex-2-enoyl-[acp] + H2O (R04954, EC 4.2.1.59). Catalysed by 3-hydroxyacyl-[acyl-carrier-protein] dehydratase: HW35_08955.
8. trans-Hex-2-enoyl-[acp] <=> Hexanoyl-[acp]. Hexanoyl-[acp] + NAD+ <=> trans-Hex-2-enoyl-[acp] + NADH + H+ (R04955, EC 1.3.1.9). Catalysed by enoyl-[acyl-carrier protein] reductase I: HW35_15410. Alternatively: Hexanoyl-[acp] + NADP+ <=> trans-Hex-2-enoyl-[acp] + NADPH + H+ (R04956, EC 1.3.1.10, 1.3.1.104). Catalysed by enoyl-[acyl-carrier protein] reductase I: HW35_15410; enoyl-[acyl-carrier protein] reductase III: HW35_14250.
9. Hexanoyl-[acp] + Malonyl-[acyl-carrier protein] <=> 3-Oxooctanoyl-[acp]. Hexanoyl-[acp] + Malonyl-[acyl-carrier protein] <=> 3-Oxooctanoyl-[acp] + CO2 + Acyl-carrier protein (R04957, EC 2.3.1.179). Catalysed by 3-oxoacyl-[acyl-carrier-protein] synthase II: HW35_15255.
10. 3-Oxooctanoyl-[acp] <=> (3R)-3-Hydroxyoctanoyl-[acyl-carrier protein]. (3R)-3-Hydroxyoctanoyl-[acyl-carrier protein] + NADP+ <=> 3-Oxooctanoyl-[acp] + NADPH + H+ (R04536, EC 1.1.1.100). Catalysed by 3-oxoacyl-[acyl-carrier protein] reductase: fabG, HW35_16645.
11. (3R)-3-Hydroxyoctanoyl-[acyl-carrier protein] <=> trans-Oct-2-enoyl-[acp]. (3R)-3-Hydroxyoctanoyl-[acyl-carrier protein] <=> trans-Oct-2-enoyl-[acp] + H2O (R04537, EC 4.2.1.59). Catalysed by 3-hydroxyacyl-[acyl-carrier-protein] dehydratase: HW35_08955.
12. trans-Oct-2-enoyl-[acp] <=> Octanoyl-[acp]. Octanoyl-[acp] + NAD+ <=> trans-Oct-2-enoyl-[acp] + NADH + H+ (R04958, EC 1.3.1.9). Catalysed by enoyl-[acyl-carrier protein] reductase I: HW35_15410. Alternatively: Octanoyl-[acp] + NADP+ <=> trans-Oct-2-enoyl-[acp] + NADPH + H+ (R04959, EC 1.3.1.10, 1.3.1.104). Catalysed by enoyl-[acyl-carrier protein] reductase I: HW35_15410; enoyl-[acyl-carrier protein] reductase III: HW35_14250.
13. Octanoyl-[acp] + Malonyl-[acyl-carrier protein] <=> 3-Oxodecanoyl-[acp]. Octanoyl-[acp] + Malonyl-[acyl-carrier protein] <=> 3-Oxodecanoyl-[acp] + CO2 + Acyl-carrier protein (R04960, EC 2.3.1.179). Catalysed by 3-oxoacyl-[acyl-carrier-protein] synthase II: HW35_15255.
14. 3-Oxodecanoyl-[acp] <=> (3R)-3-Hydroxydecanoyl-[acyl-carrier protein]. (3R)-3-Hydroxydecanoyl-[acyl-carrier protein] + NADP+ <=> 3-Oxodecanoyl-[acp] + NADPH (R04534, EC 1.1.1.100). Catalysed by 3-oxoacyl-[acyl-carrier protein] reductase: fabG, HW35_16645.
15. (3R)-3-Hydroxydecanoyl-[acyl-carrier protein] <=> trans-Dec-2-enoyl-[acp]. (3R)-3-Hydroxydecanoyl-[acyl-carrier protein] <=> trans-Dec-2-enoyl-[acp] + H2O (R04535, EC 4.2.1.59). Catalysed by 3-hydroxyacyl-[acyl-carrier-protein] dehydratase: HW35_08955.
16. trans-Dec-2-enoyl-[acp] <=> Decanoyl-[acp]. Decanoyl-[acp] + NAD+ <=> trans-Dec-2-enoyl-[acp] + NADH + H+ (R04961, EC 1.3.1.9). Catalysed by enoyl-[acyl-carrier protein] reductase I: HW35_15410. Alternatively: Decanoyl-[acp] + NADP+ <=> trans-Dec-2-enoyl-[acp] + NADPH + H+ (R04962, EC 1.3.1.10, 1.3.1.104). Catalysed by enoyl-[acyl-carrier protein] reductase I: HW35_15410; enoyl-[acyl-carrier protein] reductase III: HW35_14250.
17. Decanoyl-[acp] + Malonyl-[acyl-carrier protein] <=> 3-Oxododecanoyl-[acp]. Decanoyl-[acp] + Malonyl-[acyl-carrier protein] <=> 3-Oxododecanoyl-[acp] + CO2 + Acyl-carrier protein (R04963, EC 2.3.1.179). Catalysed by 3-oxoacyl-[acyl-carrier-protein] synthase II: HW35_15255.
18. 3-Oxododecanoyl-[acp] <=> (3R)-3-Hydroxydodecanoyl-[acyl-carrier protein]. (3R)-3-Hydroxydodecanoyl-[acyl-carrier protein] + NADP+ <=> 3-Oxododecanoyl-[acp] + NADPH + H+ (R04964, EC 1.1.1.100). Catalysed by 3-oxoacyl-[acyl-carrier protein] reductase: fabG, HW35_16645.
19. (3R)-3-Hydroxydodecanoyl-[acyl-carrier protein] <=> trans-Dodec-2-enoyl-[acp]. (3R)-3-Hydroxydodecanoyl-[acyl-carrier protein] <=> trans-Dodec-2-enoyl-[acp] + H2O (R04965, EC 4.2.1.59). Catalysed by 3-hydroxyacyl-[acyl-carrier-protein] dehydratase: HW35_08955.
20. trans-Dodec-2-enoyl-[acp] <=> Dodecanoyl-[acyl-carrier protein]. Dodecanoyl-[acyl-carrier protein] + NAD+ <=> trans-Dodec-2-enoyl-[acp] + NADH + H+ (R04724, EC 1.3.1.9). Catalysed by enoyl-[acyl-carrier protein] reductase I: HW35_15410. Alternatively: Dodecanoyl-[acyl-carrier protein] + NADP+ <=> trans-Dodec-2-enoyl-[acp] + NADPH + H+ (R04725, EC 1.3.1.10, 1.3.1.104). Catalysed by enoyl-[acyl-carrier protein] reductase I: HW35_15410; enoyl-[acyl-carrier protein] reductase III: HW35_14250.
21. Dodecanoyl-[acyl-carrier protein] + Malonyl-[acyl-carrier protein] <=> 3-Oxotetradecanoyl-[acp]. Dodecanoyl-[acyl-carrier protein] + Malonyl-[acyl-carrier protein] <=> 3-Oxotetradecanoyl-[acp] + CO2 + Acyl-carrier protein (R04726, EC 2.3.1.179). Catalysed by 3-oxoacyl-[acyl-carrier-protein] synthase II: HW35_15255.
22. 3-Oxotetradecanoyl-[acp] <=> (3R)-3-Hydroxytetradecanoyl-[acyl-carrier protein]. (3R)-3-Hydroxytetradecanoyl-[acyl-carrier protein] + NADP+ <=> 3-Oxotetradecanoyl-[acp] + NADPH + H+ (R04566, EC 1.1.1.100). Catalysed by 3-oxoacyl-[acyl-carrier protein] reductase: fabG, HW35_16645.
23. (3R)-3-Hydroxytetradecanoyl-[acyl-carrier protein] <=> trans-Tetradec-2-enoyl-[acp]. (3R)-3-Hydroxytetradecanoyl-[acyl-carrier protein] <=> trans-Tetradec-2-enoyl-[acp] + H2O (R04568, EC 4.2.1.59). Catalysed by 3-hydroxyacyl-[acyl-carrier-protein] dehydratase: HW35_08955.
24. trans-Tetradec-2-enoyl-[acp] <=> Tetradecanoyl-[acp]. Tetradecanoyl-[acp] + NAD+ <=> trans-Tetradec-2-enoyl-[acp] + NADH + H+ (R04966, EC 1.3.1.9). Catalysed by enoyl-[acyl-carrier protein] reductase I: HW35_15410. Alternatively: Tetradecanoyl-[acp] + NADP+ <=> trans-Tetradec-2-enoyl-[acp] + NADPH + H+ (R04967, EC 1.3.1.10, 1.3.1.104). Catalysed by enoyl-[acyl-carrier protein] reductase I: HW35_15410; enoyl-[acyl-carrier protein] reductase III: HW35_14250.
25. Tetradecanoyl-[acp] + Malonyl-[acyl-carrier protein] <=> 3-Oxohexadecanoyl-[acp]. Tetradecanoyl-[acp] + Malonyl-[acyl-carrier protein] <=> 3-Oxohexadecanoyl-[acp] + CO2 + Acyl-carrier protein (R04968, EC 2.3.1.179). Catalysed by 3-oxoacyl-[acyl-carrier-protein] synthase II: HW35_15255.
26. 3-Oxohexadecanoyl-[acp] <=> (3R)-3-Hydroxypalmitoyl-[acyl-carrier protein]. (3R)-3-Hydroxypalmitoyl-[acyl-carrier protein] + NADP+ <=> 3-Oxohexadecanoyl-[acp] + NADPH + H+ (R04543, EC 1.1.1.100). Catalysed by 3-oxoacyl-[acyl-carrier protein] reductase: fabG, HW35_16645.
27. (3R)-3-Hydroxypalmitoyl-[acyl-carrier protein] <=> trans-Hexadec-2-enoyl-[acp]. (3R)-3-Hydroxypalmitoyl-[acyl-carrier protein] <=> trans-Hexadec-2-enoyl-[acp] + H2O (R04544, EC 4.2.1.59). Catalysed by 3-hydroxyacyl-[acyl-carrier-protein] dehydratase: HW35_08955.
28. trans-Hexadec-2-enoyl-[acp] <=> Hexadecanoyl-[acp]. Hexadecanoyl-[acp] + NAD+ <=> trans-Hexadec-2-enoyl-[acp] + NADH + H+ (R04969, EC 1.3.1.9). Catalysed by enoyl-[acyl-carrier protein] reductase I: HW35_15410. Alternatively: Hexadecanoyl-[acp] + NADP+ <=> trans-Hexadec-2-enoyl-[acp] + NADPH + H+ (R04970, EC 1.3.1.10, 1.3.1.104). Catalysed by enoyl-[acyl-carrier protein] reductase I: HW35_15410; enoyl-[acyl-carrier protein] reductase III: HW35_14250.

[Citrate cycle (TCA cycle, Krebs cycle) (module M00009, complete in this genome)]
1. Acetyl-CoA + Oxaloacetate <=> Citrate. Citrate + CoA <=> Acetyl-CoA + H2O + Oxaloacetate (R00351, EC 2.3.3.1, 2.3.3.5). Catalysed by citrate synthase: HW35_05670.
2. Citrate <=> Isocitrate. Citrate <=> cis-Aconitate + H2O (R01325, EC 4.2.1.3). Catalysed by aconitate hydratase: HW35_00960. Then: Isocitrate <=> cis-Aconitate + H2O (R01900, EC 4.2.1.3). Catalysed by aconitate hydratase: HW35_00960. Alternatively: Citrate <=> Isocitrate (R01324, EC 4.2.1.3). Catalysed by aconitate hydratase: HW35_00960.
3. Isocitrate <=> 2-Oxoglutarate. Isocitrate + NADP+ <=> Oxalosuccinate + NADPH + H+ (R01899, EC 1.1.1.42). Catalysed by isocitrate dehydrogenase: HW35_05665. Then: Oxalosuccinate <=> 2-Oxoglutarate + CO2 (R00268, EC 1.1.1.42). Catalysed by isocitrate dehydrogenase: HW35_05665. Alternatively: Isocitrate + NADP+ <=> 2-Oxoglutarate + CO2 + NADPH + H+ (R00267, EC 1.1.1.42). Catalysed by isocitrate dehydrogenase: HW35_05665.
4. 2-Oxoglutarate + Enzyme N6-(lipoyl)lysine => [Dihydrolipoyllysine-residue succinyltransferase] S-succinyldihydrolipoyllysine. Reaction R00621 then R03316 or R01700. No gene is listed for this step.
5. [Dihydrolipoyllysine-residue succinyltransferase] S-succinyldihydrolipoyllysine => Succinyl-CoA + Enzyme N6-(dihydrolipoyl)lysine. Reaction R02570. No gene is listed for this step.
6. Enzyme N6-(dihydrolipoyl)lysine <=> Enzyme N6-(lipoyl)lysine. Enzyme N6-(dihydrolipoyl)lysine + NAD+ <=> Enzyme N6-(lipoyl)lysine + NADH + H+ (R07618, EC 1.8.1.4). Catalysed by dihydrolipoyl dehydrogenase: HW35_03895, HW35_15945.
* Alternative to steps 4-5: 2-Oxoglutarate <=> Succinyl-CoA. 2 Reduced ferredoxin + Succinyl-CoA + CO2 + 2 H+ <=> 2 Oxidized ferredoxin + 2-Oxoglutarate + CoA (R01197, EC 1.2.7.11, 1.2.7.3). Catalysed by 2-oxoglutarate/2-oxoacid ferredoxin oxidoreductase subunit alpha: HW35_17015; 2-oxoglutarate/2-oxoacid ferredoxin oxidoreductase subunit beta: HW35_17020.
7. Succinyl-CoA <=> Succinate. ATP + Succinate + CoA <=> ADP + Orthophosphate + Succinyl-CoA (R00405, EC 6.2.1.5). Catalysed by succinyl-CoA synthetase alpha subunit: HW35_16730; succinyl-CoA synthetase beta subunit: sucC (HW35_16725).
8. Succinate <=> Fumarate. Quinone + Succinate <=> Hydroquinone + Fumarate (R02164, EC 1.3.5.1). Catalysed by succinate dehydrogenase flavoprotein subunit: sdhA (HW35_05420); succinate dehydrogenase iron-sulfur subunit: sdhB (HW35_05415); succinate dehydrogenase cytochrome b subunit: HW35_05425.
9. Fumarate <=> (S)-Malate. (S)-Malate <=> Fumarate + H2O (R01082, EC 4.2.1.2). Catalysed by fumarate hydratase, class I: HW35_13760.
10. (S)-Malate <=> Oxaloacetate. (S)-Malate + NAD+ <=> Oxaloacetate + NADH + H+ (R00342, EC 1.1.1.37). Catalysed by malate dehydrogenase: HW35_05660. Alternatively: (S)-Malate + Quinone <=> Oxaloacetate + Hydroquinone (R00361, EC 1.1.5.4). Catalysed by malate dehydrogenase (quinone): HW35_09655.

[Pentose phosphate pathway (Pentose phosphate cycle) (module M00004, complete in this genome)]
1. beta-D-Glucose 6-phosphate <=> D-Glucono-1,5-lactone 6-phosphate. beta-D-Glucose 6-phosphate + NADP+ <=> D-Glucono-1,5-lactone 6-phosphate + NADPH + H+ (R02736, EC 1.1.1.363, 1.1.1.49). Catalysed by glucose-6-phosphate 1-dehydrogenase: HW35_03830. Alternatively: beta-D-Glucose 6-phosphate + NAD+ <=> D-Glucono-1,5-lactone 6-phosphate + NADH + H+ (R10907, EC 1.1.1.363). Catalysed by glucose-6-phosphate 1-dehydrogenase: HW35_03830.
2. D-Glucono-1,5-lactone 6-phosphate <=> 6-Phospho-D-gluconate. D-Glucono-1,5-lactone 6-phosphate + H2O <=> 6-Phospho-D-gluconate (R02035, EC 3.1.1.31). Catalysed by 6-phosphogluconolactonase: HW35_06650.
3. 6-Phospho-D-gluconate <=> D-Ribulose 5-phosphate. 6-Phospho-D-gluconate + NADP+ <=> D-Ribulose 5-phosphate + CO2 + NADPH + H+ (R01528, EC 1.1.1.44). Catalysed by 6-phosphogluconate dehydrogenase: HW35_06850. Alternatively: 6-Phospho-D-gluconate + NAD+ <=> D-Ribulose 5-phosphate + CO2 + NADH + H+ (R10221, EC 1.1.1.343). Catalysed by 6-phosphogluconate dehydrogenase: HW35_06850.
4. D-Ribulose 5-phosphate <=> D-Xylulose 5-phosphate (R01529, EC 5.1.3.1). Catalysed by ribulose-phosphate 3-epimerase: HW35_16585.
5. From the product of step 3: D-Ribulose 5-phosphate <=> D-Ribose 5-phosphate. D-Ribose 5-phosphate <=> D-Ribulose 5-phosphate (R01056, EC 5.3.1.6). Catalysed by ribose 5-phosphate isomerase B: HW35_09155.
6. D-Ribose 5-phosphate + D-Xylulose 5-phosphate <=> Sedoheptulose 7-phosphate + D-Glyceraldehyde 3-phosphate. Sedoheptulose 7-phosphate + D-Glyceraldehyde 3-phosphate <=> D-Ribose 5-phosphate + D-Xylulose 5-phosphate (R01641, EC 2.2.1.1). Catalysed by transketolase: HW35_17200.
7. Sedoheptulose 7-phosphate + D-Glyceraldehyde 3-phosphate <=> D-Erythrose 4-phosphate + D-Fructose 6-phosphate (R08575, EC 2.2.1.2). Catalysed by transaldolase: HW35_09225.
8. D-Erythrose 4-phosphate + D-Xylulose 5-phosphate <=> D-Fructose 6-phosphate + D-Glyceraldehyde 3-phosphate. D-Fructose 6-phosphate + D-Glyceraldehyde 3-phosphate <=> D-Erythrose 4-phosphate + D-Xylulose 5-phosphate (R01067, EC 2.2.1.1). Catalysed by transketolase: HW35_17200.
9. D-Fructose 6-phosphate <=> alpha-D-Glucose 6-phosphate. alpha-D-Glucose 6-phosphate <=> D-Fructose 6-phosphate (R13199, EC 5.3.1.9). Catalysed by glucose-6-phosphate isomerase: HW35_06795.
10. alpha-D-Glucose 6-phosphate <=> beta-D-Glucose 6-phosphate (R02739, EC 5.3.1.9). Catalysed by glucose-6-phosphate isomerase: HW35_06795.

[Valine/isoleucine biosynthesis, pyruvate => valine / 2-oxobutanoate => isoleucine (module M00019, complete in this genome)]
1. Pyruvate <=> (S)-2-Acetolactate. (S)-2-Acetolactate + CO2 <=> 2 Pyruvate (R00226, EC 2.2.1.6). Catalysed by acetolactate synthase I/II/III large subunit: HW35_13305; acetolactate synthase I/III small subunit: HW35_13300.
2. (S)-2-Acetolactate <=> 3-Hydroxy-3-methyl-2-oxobutanoic acid (R05071, EC 1.1.1.86). Catalysed by ketol-acid reductoisomerase: HW35_13295.
3. 3-Hydroxy-3-methyl-2-oxobutanoic acid => (R)-2,3-Dihydroxy-3-methylbutanoate. (R)-2,3-Dihydroxy-3-methylbutanoate + NADP+ <=> 3-Hydroxy-3-methyl-2-oxobutanoic acid + NADPH + H+ (R04440, EC 1.1.1.86). Catalysed by ketol-acid reductoisomerase: HW35_13295.
* Alternative to steps 2-3: (S)-2-Acetolactate => (R)-2,3-Dihydroxy-3-methylbutanoate. (R)-2,3-Dihydroxy-3-methylbutanoate + NADP+ <=> (S)-2-Acetolactate + NADPH + H+ (R04439, EC 1.1.1.86). Catalysed by ketol-acid reductoisomerase: HW35_13295.
4. (R)-2,3-Dihydroxy-3-methylbutanoate <=> 3-Methyl-2-oxobutanoic acid. (R)-2,3-Dihydroxy-3-methylbutanoate <=> 3-Methyl-2-oxobutanoic acid + H2O (R04441, EC 4.2.1.9). Catalysed by dihydroxy-acid dehydratase: HW35_13310.
5. 3-Methyl-2-oxobutanoic acid <=> L-Valine. L-Valine + 2-Oxoglutarate <=> 3-Methyl-2-oxobutanoic acid + L-Glutamate (R01214, EC 2.6.1.42). Catalysed by branched-chain amino acid aminotransferase: HW35_13315.
6. New starting compound: 2-Oxobutanoate <=> (S)-2-Aceto-2-hydroxybutanoate. Pyruvate + 2-Oxobutanoate <=> (S)-2-Aceto-2-hydroxybutanoate + CO2 (R08648, EC 2.2.1.6). Catalysed by acetolactate synthase I/II/III large subunit: HW35_13305; acetolactate synthase I/III small subunit: HW35_13300.
7. (S)-2-Aceto-2-hydroxybutanoate <=> (R)-3-Hydroxy-3-methyl-2-oxopentanoate (R05069, EC 1.1.1.86). Catalysed by ketol-acid reductoisomerase: HW35_13295.
8. (R)-3-Hydroxy-3-methyl-2-oxopentanoate => (R)-2,3-Dihydroxy-3-methylpentanoate. (R)-2,3-Dihydroxy-3-methylpentanoate + NADP+ <=> (R)-3-Hydroxy-3-methyl-2-oxopentanoate + NADPH + H+ (R05068, EC 1.1.1.86). Catalysed by ketol-acid reductoisomerase: HW35_13295.
9. (R)-2,3-Dihydroxy-3-methylpentanoate <=> (S)-3-Methyl-2-oxopentanoic acid. (R)-2,3-Dihydroxy-3-methylpentanoate <=> (S)-3-Methyl-2-oxopentanoic acid + H2O (R05070, EC 4.2.1.9). Catalysed by dihydroxy-acid dehydratase: HW35_13310.
10. (S)-3-Methyl-2-oxopentanoic acid <=> L-Isoleucine. L-Isoleucine + 2-Oxoglutarate <=> (S)-3-Methyl-2-oxopentanoic acid + L-Glutamate (R02199, EC 2.6.1.42). Catalysed by branched-chain amino acid aminotransferase: HW35_13315.

[De novo purine biosynthesis, PRPP + glutamine => IMP (module M00048, complete in this genome)]
1. 5-Phospho-alpha-D-ribose 1-diphosphate + L-Glutamine <=> 5-Phosphoribosylamine. 5-Phosphoribosylamine + Diphosphate + L-Glutamate <=> L-Glutamine + 5-Phospho-alpha-D-ribose 1-diphosphate + H2O (R01072, EC 2.4.2.14). Catalysed by amidophosphoribosyltransferase: HW35_11715.
2. 5-Phosphoribosylamine <=> 5'-Phosphoribosylglycinamide. ATP + 5-Phosphoribosylamine + Glycine <=> ADP + Orthophosphate + 5'-Phosphoribosylglycinamide (R04144, EC 6.3.4.13). Catalysed by phosphoribosylamine---glycine ligase: HW35_11735.
3. 5'-Phosphoribosylglycinamide <=> 5'-Phosphoribosyl-N-formylglycinamide. 10-Formyltetrahydrofolate + 5'-Phosphoribosylglycinamide <=> Tetrahydrofolate + 5'-Phosphoribosyl-N-formylglycinamide (R04325, EC 2.1.2.2). Catalysed by phosphoribosylglycinamide formyltransferase 1: HW35_11725.
4. 5'-Phosphoribosyl-N-formylglycinamide <=> 2-(Formamido)-N1-(5'-phosphoribosyl)acetamidine. ATP + 5'-Phosphoribosyl-N-formylglycinamide + L-Glutamine + H2O <=> ADP + Orthophosphate + 2-(Formamido)-N1-(5'-phosphoribosyl)acetamidine + L-Glutamate (R04463, EC 6.3.5.3). Catalysed by phosphoribosylformylglycinamidine synthase subunit PurS: HW35_11700; phosphoribosylformylglycinamidine synthase subunit PurQ / glutaminase: HW35_11705; phosphoribosylformylglycinamidine synthase subunit PurL: HW35_11710.
5. 2-(Formamido)-N1-(5'-phosphoribosyl)acetamidine <=> Aminoimidazole ribotide. ATP + 2-(Formamido)-N1-(5'-phosphoribosyl)acetamidine <=> ADP + Orthophosphate + Aminoimidazole ribotide (R04208, EC 6.3.3.1). Catalysed by phosphoribosylformylglycinamidine cyclo-ligase: HW35_11720.
6. Aminoimidazole ribotide <=> 5-Carboxyamino-1-(5-phospho-D-ribosyl)imidazole. ATP + Aminoimidazole ribotide + HCO3- <=> ADP + Orthophosphate + 5-Carboxyamino-1-(5-phospho-D-ribosyl)imidazole (R07404, EC 6.3.4.18). Catalysed by 5-(carboxyamino)imidazole ribonucleotide synthase: HW35_11685.
7. 5-Carboxyamino-1-(5-phospho-D-ribosyl)imidazole <=> 1-(5-Phospho-D-ribosyl)-5-amino-4-imidazolecarboxylate (R07405, EC 5.4.99.18). Catalysed by 5-(carboxyamino)imidazole ribonucleotide mutase: HW35_11680.
8. 1-(5-Phospho-D-ribosyl)-5-amino-4-imidazolecarboxylate <=> 1-(5'-Phosphoribosyl)-5-amino-4-(N-succinocarboxamide)-imidazole. ATP + 1-(5-Phospho-D-ribosyl)-5-amino-4-imidazolecarboxylate + L-Aspartate <=> ADP + Orthophosphate + 1-(5'-Phosphoribosyl)-5-amino-4-(N-succinocarboxamide)-imidazole (R04591, EC 6.3.2.6). Catalysed by phosphoribosylaminoimidazole-succinocarboxamide synthase: HW35_11695.
9. 1-(5'-Phosphoribosyl)-5-amino-4-(N-succinocarboxamide)-imidazole <=> 1-(5'-Phosphoribosyl)-5-amino-4-imidazolecarboxamide. 1-(5'-Phosphoribosyl)-5-amino-4-(N-succinocarboxamide)-imidazole <=> Fumarate + 1-(5'-Phosphoribosyl)-5-amino-4-imidazolecarboxamide (R04559, EC 4.3.2.2). Catalysed by adenylosuccinate lyase: HW35_11690.
10. 1-(5'-Phosphoribosyl)-5-amino-4-imidazolecarboxamide <=> 1-(5'-Phosphoribosyl)-5-formamido-4-imidazolecarboxamide. 10-Formyltetrahydrofolate + 1-(5'-Phosphoribosyl)-5-amino-4-imidazolecarboxamide <=> Tetrahydrofolate + 1-(5'-Phosphoribosyl)-5-formamido-4-imidazolecarboxamide (R04560, EC 2.1.2.3). Catalysed by phosphoribosylaminoimidazolecarboxamide formyltransferase / IMP cyclohydrolase: purH (HW35_11730).
11. 1-(5'-Phosphoribosyl)-5-formamido-4-imidazolecarboxamide <=> IMP. IMP + H2O <=> 1-(5'-Phosphoribosyl)-5-formamido-4-imidazolecarboxamide (R01127, EC 3.5.4.10). Catalysed by phosphoribosylaminoimidazolecarboxamide formyltransferase / IMP cyclohydrolase: purH.

[Methionine salvage pathway (module M00034, complete in this genome)]
1. L-Methionine <=> S-Adenosyl-L-methionine. Orthophosphate + Diphosphate + S-Adenosyl-L-methionine <=> ATP + L-Methionine + H2O (R00177, EC 2.5.1.6). Catalysed by S-adenosylmethionine synthetase: HW35_06160.
2. S-Adenosyl-L-methionine <=> S-Adenosylmethioninamine. S-Adenosyl-L-methionine + H+ <=> S-Adenosylmethioninamine + CO2 (R00178, EC 4.1.1.50). Catalysed by S-adenosylmethionine decarboxylase: HW35_05605, HW35_06080.
3. S-Adenosylmethioninamine <=> 5'-Methylthioadenosine. S-Adenosylmethioninamine + Putrescine <=> 5'-Methylthioadenosine + Spermidine (R01920, EC 2.5.1.16). Catalysed by spermidine synthase: HW35_09325.
4. 5'-Methylthioadenosine <=> 5-Methylthio-D-ribose. 5'-Methylthioadenosine + H2O <=> Adenine + 5-Methylthio-D-ribose (R01401, EC 3.2.2.9). Catalysed by adenosylhomocysteine nucleosidase: HW35_04715.
5. 5-Methylthio-D-ribose <=> S-Methyl-5-thio-D-ribose 1-phosphate. ATP + 5-Methylthio-D-ribose <=> ADP + S-Methyl-5-thio-D-ribose 1-phosphate (R04143, EC 2.7.1.100). Catalysed by 5-methylthioribose kinase: mtnK (HW35_15670).
* Alternative to steps 4-5: 5'-Methylthioadenosine <=> S-Methyl-5-thio-D-ribose 1-phosphate. 5'-Methylthioadenosine + Orthophosphate <=> Adenine + S-Methyl-5-thio-D-ribose 1-phosphate (R01402, EC 2.4.2.28). Catalysed by purine-nucleoside/S-methyl-5'-thioadenosine phosphorylase / adenosine deaminase: HW35_16405.
6. S-Methyl-5-thio-D-ribose 1-phosphate <=> S-Methyl-5-thio-D-ribulose 1-phosphate (R04420, EC 5.3.1.23). Catalysed by methylthioribose-1-phosphate isomerase: mtnA (HW35_00970), HW35_01795.
7. S-Methyl-5-thio-D-ribulose 1-phosphate <=> 2,3-Diketo-5-methylthiopentyl-1-phosphate. S-Methyl-5-thio-D-ribulose 1-phosphate <=> 2,3-Diketo-5-methylthiopentyl-1-phosphate + H2O (R07392, EC 4.2.1.109). Catalysed by methylthioribulose-1-phosphate dehydratase: mtnB (HW35_15695).
8. 2,3-Diketo-5-methylthiopentyl-1-phosphate <=> 2-Hydroxy-3-keto-5-methylthiopentenyl-1-phosphate (R07393, EC 5.3.2.5). Catalysed by 2,3-diketo-5-methylthiopentyl-1-phosphate enolase: mtnW (HW35_15685).
9. 2-Hydroxy-3-keto-5-methylthiopentenyl-1-phosphate <=> 1,2-Dihydroxy-5-(methylthio)pent-1-en-3-one. 2-Hydroxy-3-keto-5-methylthiopentenyl-1-phosphate + H2O <=> 1,2-Dihydroxy-5-(methylthio)pent-1-en-3-one + Orthophosphate (R07394, EC 3.1.3.87). Catalysed by 2-hydroxy-3-keto-5-methylthiopentenyl-1-phosphate phosphatase: mtnX (HW35_15690).
10. 1,2-Dihydroxy-5-(methylthio)pent-1-en-3-one <=> 4-Methylthio-2-oxobutanoic acid. 1,2-Dihydroxy-5-(methylthio)pent-1-en-3-one + Oxygen <=> 4-Methylthio-2-oxobutanoic acid + Formate (R07364, EC 1.13.11.54). Catalysed by 1,2-dihydroxy-3-keto-5-methylthiopentene dioxygenase: HW35_15700.
11. 4-Methylthio-2-oxobutanoic acid => L-Methionine. L-Glutamine + 4-Methylthio-2-oxobutanoic acid <=> 2-Oxoglutaramate + L-Methionine (R12507, EC 2.6.1.117). Catalysed by L-glutamine---4-(methylsulfanyl)-2-oxobutanoate aminotransferase: HW35_15675.

[Glycolysis (Embden-Meyerhof pathway), glucose => pyruvate (module M00001, complete in this genome)]
1. alpha-D-Glucose <=> alpha-D-Glucose 6-phosphate. ATP + alpha-D-Glucose <=> ADP + alpha-D-Glucose 6-phosphate (R01786, EC 2.7.1.2). Catalysed by glucokinase: HW35_04240.
2. alpha-D-Glucose 6-phosphate <=> D-Fructose 6-phosphate. Reaction R13199 (HW35_06795), as in step 9 of module M00004.
3. D-Fructose 6-phosphate <=> D-Fructose 1,6-bisphosphate. ATP + D-Fructose 6-phosphate <=> ADP + D-Fructose 1,6-bisphosphate (R00756, EC 2.7.1.11). Catalysed by 6-phosphofructokinase 1: HW35_05690.
4. D-Fructose 1,6-bisphosphate <=> Glycerone phosphate + D-Glyceraldehyde 3-phosphate (R01068, EC 4.1.2.13). Catalysed by fructose-bisphosphate aldolase, class II: HW35_09230, HW35_12560.
5. Glycerone phosphate <=> D-Glyceraldehyde 3-phosphate. D-Glyceraldehyde 3-phosphate <=> Glycerone phosphate (R01015, EC 5.3.1.1). Catalysed by triosephosphate isomerase (TIM): tpiA (HW35_07405).
6. D-Glyceraldehyde 3-phosphate <=> 3-Phospho-D-glyceroyl phosphate. D-Glyceraldehyde 3-phosphate + Orthophosphate + NAD+ <=> 3-Phospho-D-glyceroyl phosphate + NADH + H+ (R01061, EC 1.2.1.12, 1.2.1.59). Catalysed by glyceraldehyde 3-phosphate dehydrogenase (phosphorylating): HW35_07415; glyceraldehyde-3-phosphate dehydrogenase (NAD(P)+) (phosphorylating): HW35_05610. Alternatively: D-Glyceraldehyde 3-phosphate + Orthophosphate + NADP+ <=> 3-Phospho-D-glyceroyl phosphate + NADPH + H+ (R01063, EC 1.2.1.59). Catalysed by glyceraldehyde-3-phosphate dehydrogenase (NAD(P)+) (phosphorylating): HW35_05610.
7. 3-Phospho-D-glyceroyl phosphate <=> 3-Phospho-D-glycerate. ATP + 3-Phospho-D-glycerate <=> ADP + 3-Phospho-D-glyceroyl phosphate (R01512, EC 2.7.2.3). Catalysed by phosphoglycerate kinase: pgk (HW35_07410).
8. 3-Phospho-D-glycerate <=> 2-Phospho-D-glycerate. 2-Phospho-D-glycerate <=> 3-Phospho-D-glycerate (R01518, EC 5.4.2.11, 5.4.2.12). Catalysed by 2,3-bisphosphoglycerate-dependent phosphoglycerate mutase: HW35_04110; 2,3-bisphosphoglycerate-independent phosphoglycerate mutase: HW35_07400.
9. 2-Phospho-D-glycerate <=> Phosphoenolpyruvate. 2-Phospho-D-glycerate <=> Phosphoenolpyruvate + H2O (R00658, EC 4.2.1.11). Catalysed by enolase 1/2/3: eno (HW35_07395).
10. Phosphoenolpyruvate <=> Pyruvate. ATP + Pyruvate <=> ADP + Phosphoenolpyruvate (R00200, EC 2.7.1.40). Catalysed by pyruvate kinase: HW35_05685.

[Methionine biosynthesis, aspartate => homoserine => methionine (module M00017, complete in this genome)]
1. L-Aspartate <=> 4-Phospho-L-aspartate. ATP + L-Aspartate <=> ADP + 4-Phospho-L-aspartate (R00480, EC 2.7.2.4). Catalysed by aspartate kinase: HW35_02360, HW35_05435, HW35_16895.
2. 4-Phospho-L-aspartate <=> L-Aspartate 4-semialdehyde. L-Aspartate 4-semialdehyde + Orthophosphate + NADP+ <=> 4-Phospho-L-aspartate + NADPH + H+ (R02291, EC 1.2.1.11). Catalysed by aspartate-semialdehyde dehydrogenase: HW35_16890.
3. L-Aspartate 4-semialdehyde <=> L-Homoserine. L-Homoserine + NAD+ <=> L-Aspartate 4-semialdehyde + NADH + H+ (R01773, EC 1.1.1.3). Catalysed by homoserine dehydrogenase: HW35_06600, HW35_17705. Alternatively: L-Homoserine + NADP+ <=> L-Aspartate 4-semialdehyde + NADPH + H+ (R01775, EC 1.1.1.3). Catalysed by homoserine dehydrogenase: HW35_06600, HW35_17705.
4. L-Homoserine <=> O-Succinyl-L-homoserine. Succinyl-CoA + L-Homoserine <=> CoA + O-Succinyl-L-homoserine (R01777, EC 2.3.1.46). Catalysed by homoserine O-succinyltransferase/O-acetyltransferase: HW35_02930.
5. O-Succinyl-L-homoserine <=> L-Cystathionine. O-Succinyl-L-homoserine + L-Cysteine <=> L-Cystathionine + Succinate (R03260, EC 2.5.1.48). Catalysed by cystathionine gamma-synthase: HW35_06655, HW35_17695.
6. From the product of step 3: L-Homoserine <=> O-Phospho-L-homoserine. ATP + L-Homoserine <=> ADP + O-Phospho-L-homoserine (R01771, EC 2.7.1.39). Catalysed by homoserine kinase: HW35_06590.
7. O-Phospho-L-homoserine <=> L-Cystathionine. Reaction R13363. No gene is listed for this step.
8. L-Cystathionine <=> L-Homocysteine. L-Cystathionine + H2O <=> L-Homocysteine + Ammonia + Pyruvate (R01286, EC 4.4.1.13). Catalysed by cysteine-S-conjugate beta-lyase: HW35_06660; cysteine-S-conjugate beta-lyase: HW35_06840.
9. L-Homocysteine <=> L-Methionine. 5-Methyltetrahydrofolate + L-Homocysteine <=> Tetrahydrofolate + L-Methionine (R00946, EC 2.1.1.13). Catalysed by 5-methyltetrahydrofolate--homocysteine methyltransferase: HW35_06670; methionine synthase / methylenetetrahydrofolate reductase (NADH): HW35_06665. Alternatively: 5-Methyltetrahydropteroyltri-L-glutamate + L-Homocysteine <=> Tetrahydropteroyltri-L-glutamate + L-Methionine (R04405, EC 2.1.1.14). Catalysed by 5-methyltetrahydropteroyltriglutamate--homocysteine methyltransferase: HW35_04105.

[Gluconeogenesis, oxaloacetate => fructose-6P (module M00003, complete in this genome)]
1. Oxaloacetate <=> Phosphoenolpyruvate. ATP + Oxaloacetate <=> ADP + Phosphoenolpyruvate + CO2 (R00341, EC 4.1.1.49). Catalysed by phosphoenolpyruvate carboxykinase (ATP): HW35_06165.
2. Phosphoenolpyruvate <=> 2-Phospho-D-glycerate. Reaction R00658 (eno), as in step 9 of module M00001.
3. 2-Phospho-D-glycerate <=> 3-Phospho-D-glycerate. Reaction R01518 (HW35_04110, HW35_07400), as in step 8 of module M00001.
4. 3-Phospho-D-glycerate <=> 3-Phospho-D-glyceroyl phosphate. Reaction R01512 (pgk), as in step 7 of module M00001.
5. 3-Phospho-D-glyceroyl phosphate <=> D-Glyceraldehyde 3-phosphate. Reaction R01061 (HW35_07415, HW35_05610), as in step 6 of module M00001. Alternatively: Reaction R01063 (HW35_05610), as in step 6 of module M00001.
6. D-Glyceraldehyde 3-phosphate <=> Glycerone phosphate. Reaction R01015 (tpiA), as in step 5 of module M00001.
7. Glycerone phosphate + D-Glyceraldehyde 3-phosphate <=> D-Fructose 1,6-bisphosphate. Reaction R01068 (HW35_09230, HW35_12560), as in step 4 of module M00001.
8. D-Fructose 1,6-bisphosphate <=> D-Fructose 6-phosphate. D-Fructose 1,6-bisphosphate + H2O <=> D-Fructose 6-phosphate + Orthophosphate (R00762, EC 3.1.3.11). Catalysed by fructose-1,6-bisphosphatase II: glpX (HW35_09215).

[Menaquinone biosynthesis, chorismate (+ polyprenyl-PP) => menaquinol (module M00116, complete in this genome)]
1. Chorismate <=> Isochorismate (R01717, EC 5.4.4.2). Catalysed by isochorismate synthase: HW35_12740; menaquinone-specific isochorismate synthase: HW35_06400.
